One subsystem of puh1_transposed_filled_constrained (YahyaFarooqi/AntiGEM), a genome-scale metabolic model of Bacillus subtilis subsp. subtilis str. 168: 28 reactions and 21 genes.
The model file names no subsystems; reactions are grouped by the subsystem or pathway that their identifiers have in BiGG, VMH, KEGG or MetaCyc, so a group may be only a fragment of its pathway.

1. Acetyl CoA C acyltransferase  decanoyl CoA, EC 2.3.1.16
   Acetyl-CoA + Decanoyl CoA ⇌ 3-Oxododecanoyl-CoA + CoA  (cytosol)
   Genes: fadA [BSU32830]
   Rhea 31186, 31184; KEGG R04742; MetaNetX MNXR95200

2. Acetyl CoA C acyltransferase  dodecanoyl CoA
   Acetyl-CoA + Dodecanoyl CoA n C120CoA ⇌ 3-Oxotetradecanoyl-CoA + CoA  (cytosol)
   Genes: fadA [BSU32830]
   MetaNetX MNXR95202

3. 3 hydroxyacyl CoA dehydrogenase  acetoacetyl CoA, EC 1.1.1.35
   Acetoacetyl-CoA + H+ + NADH ⇌ S 3 Hydroxybutyryl CoA + NAD+  (cytosol)
   Genes: fadN [BSU32840] or mmgB [BSU24160]
   Rhea 30801, 30802; KEGG R01975; MetaNetX MNXR100541

4. 3 hydroxyacyl CoA dehydratase  3 hydroxybutanoyl CoA, EC 4.2.1.150, 4.2.1.17, 4.2.1.55
   S 3 Hydroxybutyryl CoA ⇌ Crotonoyl-CoA + H2O  (cytosol)
   Genes: ldeF [BSU18220] or fadB [BSU28540]
   Rhea 26559, 26558; KEGG R03026; MetaNetX MNXR97883

5. Enoyl CoA hydratase  bacterial, EC 4.2.1.17
   2-Methylprop-2-enoyl-CoA + H2O + H+ ⇌ S 3 Hydroxyisobutyryl CoA  (cytosol)
   Genes: ldeF [BSU18220] or fadB [BSU28540]
   Rhea 31178, 31177; KEGG R04224; MetaNetX MNXR138263

6. 3 hydroxyacyl CoA dehydratase  3 hydroxydodecanoyl CoA, EC 4.2.1.17, 4.2.1.74
   (S)-3-Hydroxydodecanoyl-CoA ⇌ H2O + Trans Dodec 2 enoyl CoA  (cytosol)
   Genes: fadB [BSU28540] or ldeF [BSU18220]
   Rhea 31078, 31075; KEGG R04170; MetaNetX MNXR97890

7. Acyl CoA dehydrogenase  dodecanoyl CoA
   Dodecanoyl CoA n C120CoA + NAD+ ⇌ H+ + NADH + Trans Dodec 2 enoyl CoA  (cytosol)
   Genes: mmgC [BSU24150] or acdA [BSU37170]
   MetaNetX MNXR95314

8. Fatty acid  CoA ligase  Iso C140
   ATP + CoA + Fatty acid (Iso-C14:0) ⇌ AMP + Iso C140 CoA + Diphosphate  (cytosol)
   Genes: ldeI [BSU18250] or yhfT [BSU10360] or lcfA [BSU28560] or lcfB [BSU10270]
   MetaNetX MNXR99146

9. 1 acylglycerol 3 phosphate O acyltransferase
   0.01 1 Acyl sn glycerol 3 phsophate + 0.07 Iso C170 CoA + 0.17 Anteiso C170 CoA + 0.01 Iso C140 CoA + 0.2 Iso C150 CoA + 0.34 Anteiso C150 CoA + 0.05 Iso C160 CoA + 0.1 Palmitoyl-CoA (n-C16:0CoA) + 0.03 Stearyl CoA n C180CoA + 0.03 Tetradecanoyl-CoA (n-C14:0CoA) ⇌ 0.01 1 2 diacyl sn glycerol 3 phosphate + CoA  (cytosol)
   Genes: plsC [BSU09540]
   MetaNetX MNXR142623

10. Phosphatidic acid phosphatase
   0.01 1 2 diacyl sn glycerol 3 phosphate + H2O → 0.01 1 2 diacylglycerol + Phosphate  (cytosol)
   MetaNetX MNXR143266

11. UDP glucosyltransferase  monoglucosyl
   0.01 1 2 diacylglycerol + UDPglucose → H+ + 0.01 Monoglucosyl 1 2 diacylglycerol + UDP  (cytosol)
   Genes: ugtP [BSU21920]
   MetaNetX MNXR143437

12. UDP glucosyltransferase  triglucosyl
   0.01 1 2 diacylglycerol + 3 UDPglucose → 3 H+ + 0.01 Triglucosyl 1 2 diacylglycerol + 3 UDP  (cytosol)
   Genes: ugtP [BSU21920]
   MetaNetX MNXR143438

13. UDP glucosyltransferase  diglucosyl
   0.01 1 2 diacylglycerol + 2 UDPglucose → 0.01 Diglucosyl 1 2 diacylglycerol + 2 H+ + 2 UDP  (cytosol)
   Genes: ugtP [BSU21920]
   MetaNetX MNXR143439

14. Phosphatidate cytidylyltransferase
   0.01 1 2 diacyl sn glycerol 3 phosphate + CTP + H+ → 0.01 CDPdiacylglycerol B subtilis + Diphosphate  (cytosol)
   Genes: cdsA [BSU16540]
   MetaNetX MNXR143280

15. CDPdiacylglycerolsn glycerol 3 phosphate 3 phosphatidyltransferase
   0.01 CDPdiacylglycerol B subtilis + Glycerol 3-phosphate → CMP + H+ + 0.01 Phosphatidylglycerophosphate B subtilis  (cytosol)
   Genes: pgsA [BSU16920]
   MetaNetX MNXR142707

16. Phosphatidylglycerophosphate phosphohydrolase
   H2O + 0.01 Phosphatidylglycerophosphate B subtilis → 0.01 Phosphatidylglycerol B subtils + Phosphate  (cytosol)
   MetaNetX MNXR143275

17. Cardiolipin synthase
   0.02 Phosphatidylglycerol B subtils → 0.01 Cardiolipin B subtilis + Glycerol  (cytosol)
   Genes: clsB [BSU37190] or clsC [BSU37240] or clsA [BSU36590]
   MetaNetX MNXR142710

18. Lysylphosphatidylglycerol synthesis
   ATP + L-Lysine + 0.01 Phosphatidylglycerol B subtils → AMP + H+ + 0.01 Lysylphophatidylglycerol + Diphosphate  (cytosol)
   Genes: BG12900
   MetaNetX MNXR143203

19. CDPdiacylglycerol serine O phosphatidyltransferase
   0.01 CDPdiacylglycerol B subtilis + L-Serine → CMP + H+ + 0.01 Phosphatidylserine B subtilis  (cytosol)
   Genes: pssA [BSU02270]
   MetaNetX MNXR142709

20. Phosphatidylserine decarboxylase
   0.01 Phosphatidylserine B subtilis → CO2 + 0.01 Phosphatidylethanolamine B subtilis  (cytosol)
   Genes: psd [BSU02290]
   MetaNetX MNXR143322

21. Glycerol 3 phosphate O acyltransferase
   0.07 Iso C170 CoA + 0.17 Anteiso C170 CoA + 0.01 Iso C140 CoA + 0.2 Iso C150 CoA + 0.34 Anteiso C150 CoA + 0.05 Iso C160 CoA + Glycerol 3-phosphate + 0.1 Palmitoyl-CoA (n-C16:0CoA) + 0.03 Stearyl CoA n C180CoA + 0.03 Tetradecanoyl-CoA (n-C14:0CoA) → 0.01 1 Acyl sn glycerol 3 phsophate + CoA  (cytosol)
   MetaNetX MNXR143119

22. Fatty acid  CoA ligase  Iso C150
   ATP + CoA + Fatty acid (Iso-C15:0) ⇌ AMP + Iso C150 CoA + Diphosphate  (cytosol)
   Genes: yhfT [BSU10360] or ldeI [BSU18250] or lcfA [BSU28560] or lcfB [BSU10270]
   MetaNetX MNXR99151

23. Acyl CoA dehydrogenase  decanoyl CoA, EC 1.3.99.3
   Decanoyl CoA + NAD+ ⇌ Trans-Dec-2-enoyl-CoA + H+ + NADH  (cytosol)
   Genes: acdA [BSU37170] or mmgC [BSU24150]
   MetaNetX MNXR95312

24. Acyl-CoA dehydrogenase (hexadecanoyl-CoA)
   NAD+ + Palmitoyl-CoA (n-C16:0CoA) ⇌ H+ + Trans-Hexadec-2-enoyl-CoA + NADH  (cytosol)
   Genes: mmgC [BSU24150] or acdA [BSU37170]
   Rhea 46074, 46073; MetaNetX MNXR95316

25. Fatty acid  CoA ligase  Iso C170
   ATP + CoA + Fatty acid (Iso-C17:0) ⇌ AMP + Iso C170 CoA + Diphosphate  (cytosol)
   Genes: yhfT [BSU10360] or ldeI [BSU18250] or lcfB [BSU10270] or lcfA [BSU28560]
   MetaNetX MNXR99160

26. Fatty acid  CoA ligase  anteiso C170
   ATP + CoA + Fatty acid (Anteiso-C17:0) ⇌ AMP + Anteiso C170 CoA + Diphosphate  (cytosol)
   Genes: lcfA [BSU28560] or lcfB [BSU10270] or yhfT [BSU10360] or ldeI [BSU18250]
   MetaNetX MNXR99161

27. Fatty acid  CoA ligase  anteiso C150
   ATP + CoA + Fatty acid (Anteiso-C15:0) ⇌ AMP + Anteiso C150 CoA + Diphosphate  (cytosol)
   Genes: lcfA [BSU28560] or ldeI [BSU18250] or yhfT [BSU10360] or lcfB [BSU10270]
   MetaNetX MNXR99152

28. Fatty acid  CoA ligase  Iso C160
   ATP + CoA + Fatty acid (iso-C16:0) ⇌ AMP + Iso C160 CoA + Diphosphate  (cytosol)
   Genes: lcfB [BSU10270] or yhfT [BSU10360] or ldeI [BSU18250] or lcfA [BSU28560]
   MetaNetX MNXR99154

Genes: fadA, plsC, pgsA, pssA, clsB, clsC, clsA, fadN, mmgB, ldeF, fadB, BG12900, psd, ugtP, ldeI, yhfT, lcfA, lcfB, acdA, mmgC, cdsA

Subsystem: Lipids